Pathway: Pantothenate and CoA biosynthesis - Leclercia sp. Colony189
KEGG pathway ler00770
Organism: Leclercia sp. Colony189 (Prokaryotes > Bacteria > Enterobacteria > Leclercia)
Projected from a reference pathway through KEGG orthologs, so not all of it need apply to this organism.
Class: Metabolism > Metabolism of cofactors and vitamins

Pantothenate biosynthesis, valine/L-aspartate => pantothenate (module M00119, complete in this genome):
Step 1: L-Valine <=> 3-Methyl-2-oxobutanoic acid. L-Valine + 2-Oxoglutarate <=> 3-Methyl-2-oxobutanoic acid + L-Glutamate (R01214, EC 2.6.1.42). Catalysed by branched-chain amino acid aminotransferase: ilvE (GNG29_22240).
Step 2: 3-Methyl-2-oxobutanoic acid => 2-Dehydropantoate. 5,10-Methylenetetrahydrofolate + 3-Methyl-2-oxobutanoic acid + H2O <=> Tetrahydrofolate + 2-Dehydropantoate (R01226, EC 2.1.2.11). Catalysed by 3-methyl-2-oxobutanoate hydroxymethyltransferase: panB (GNG29_04175).
Step 3: 2-Dehydropantoate <=> (R)-Pantoate. (R)-Pantoate + NADP+ <=> 2-Dehydropantoate + NADPH + H+ (R02472, EC 1.1.1.169). Catalysed by 2-dehydropantoate 2-reductase: panE (GNG29_05130).
Step 4: New starting compound: L-Aspartate => beta-Alanine. L-Aspartate <=> beta-Alanine + CO2 (R00489, EC 4.1.1.11). Catalysed by aspartate 1-decarboxylase: panD (GNG29_04165).
Step 5: (R)-Pantoate + beta-Alanine => Pantothenate. ATP + (R)-Pantoate + beta-Alanine <=> AMP + Diphosphate + Pantothenate (R02473, EC 6.3.2.1). Catalysed by pantoate--beta-alanine ligase: panC (GNG29_04170).

Coenzyme A biosynthesis, pantothenate => CoA (module M00120, complete in this genome):
Step 1: Pantothenate => D-4'-Phosphopantothenate. ATP + Pantothenate <=> ADP + D-4'-Phosphopantothenate (R03018, EC 2.7.1.33). Catalysed by type I pantothenate kinase: coaA (GNG29_00875).
Step 2: D-4'-Phosphopantothenate => (R)-4'-Phosphopantothenoyl-L-cysteine. CTP + D-4'-Phosphopantothenate + L-Cysteine <=> CMP + Diphosphate + (R)-4'-Phosphopantothenoyl-L-cysteine (R04231, EC 6.3.2.5). Catalysed by phosphopantothenoylcysteine decarboxylase / phosphopantothenate---cysteine ligase: coaBC (GNG29_00440).
Step 3: (R)-4'-Phosphopantothenoyl-L-cysteine => Pantetheine 4'-phosphate. (R)-4'-Phosphopantothenoyl-L-cysteine <=> Pantetheine 4'-phosphate + CO2 (R03269, EC 4.1.1.36). Catalysed by phosphopantothenoylcysteine decarboxylase / phosphopantothenate---cysteine ligase: coaBC.
Step 4: Pantetheine 4'-phosphate <=> Dephospho-CoA. ATP + Pantetheine 4'-phosphate <=> Diphosphate + Dephospho-CoA (R03035, EC 2.7.7.3). Catalysed by pantetheine-phosphate adenylyltransferase: coaD (GNG29_00465).
Step 5: Dephospho-CoA => CoA. ATP + Dephospho-CoA <=> ADP + CoA (R00130, EC 2.7.1.24). Catalysed by dephospho-CoA kinase: coaE (GNG29_04010).

Further reactions:
  3-Aminopropanal => beta-Alanine. 3-Aminopropanal + NAD+ + H2O <=> beta-Alanine + NADH + H+ (R00904, EC 1.2.1.3). Catalysed by aldehyde dehydrogenase (NAD+): GNG29_02945.
  Pantetheine 4'-phosphate <=> Dephospho-CoA. Dephospho-CoA + H2O <=> Pantetheine 4'-phosphate + AMP (R03036, EC 3.6.1.9). Catalysed by nucleoside triphosphate diphosphatase: mazG (GNG29_18335).
  CoA + Apo-[acyl-carrier protein] => Acyl-carrier protein + Adenosine 3',5'-bisphosphate. CoA + Apo-[acyl-carrier protein] <=> Adenosine 3',5'-bisphosphate + Acyl-carrier protein (R01625, EC 2.7.8.7, 2.7.8.-). Catalysed by holo-[acyl-carrier protein] synthase: GNG29_16865; enterobactin synthetase component D / holo-[acyl-carrier protein] synthase: entD (GNG29_05845); 4'-phosphopantetheinyl transferase: acpT (GNG29_21690).
  Acyl-carrier protein => Pantetheine 4'-phosphate + Apo-[acyl-carrier protein]. Acyl-carrier protein + H2O <=> Pantetheine 4'-phosphate + Apo-[acyl-carrier protein] (R01623, EC 3.1.4.14). Catalysed by acyl carrier protein phosphodiesterase: acpH (GNG29_05025).
  Pyruvate => (S)-2-Acetolactate. (S)-2-Acetolactate + CO2 <=> 2 Pyruvate (R00226, EC 2.2.1.6). Catalysed by acetolactate synthase I/II/III large subunit: ilvB (GNG29_00125), ilvI (GNG29_03890), GNG29_18905, GNG29_22250; acetolactate synthase I/III small subunit: ilvN (GNG29_00130), ilvN (GNG29_03895); acetolactate synthase II small subunit: ilvM (GNG29_22245).
  (S)-2-Acetolactate => (R)-2,3-Dihydroxy-3-methylbutanoate. (R)-2,3-Dihydroxy-3-methylbutanoate + NADP+ <=> (S)-2-Acetolactate + NADPH + H+ (R04439, EC 1.1.1.86). Catalysed by ketol-acid reductoisomerase: ilvC (GNG29_22220).
  (R)-2,3-Dihydroxy-3-methylbutanoate => 3-Methyl-2-oxobutanoic acid. (R)-2,3-Dihydroxy-3-methylbutanoate <=> 3-Methyl-2-oxobutanoic acid + H2O (R04441, EC 4.2.1.9). Catalysed by dihydroxy-acid dehydratase: ilvD (GNG29_22235).
  3-Ureidopropionate => beta-Alanine. 3-Ureidopropionate + H2O <=> beta-Alanine + CO2 + Ammonia (R00905, EC 3.5.1.6). Catalysed by beta-ureidopropionase / N-carbamoyl-L-amino-acid hydrolase: GNG29_11090.
  Pantetheine => Pantetheine 4'-phosphate. ATP + Pantetheine <=> ADP + Pantetheine 4'-phosphate (R02971, EC 2.7.1.33). Catalysed by type I pantothenate kinase: coaA.
  N-((R)-Pantothenoyl)-L-cysteine => (R)-4'-Phosphopantothenoyl-L-cysteine. ATP + N-((R)-Pantothenoyl)-L-cysteine <=> ADP + (R)-4'-Phosphopantothenoyl-L-cysteine (R04391, EC 2.7.1.33). Catalysed by type I pantothenate kinase: coaA.

Modules complete in this genome:
  Valine/isoleucine biosynthesis, pyruvate => valine / 2-oxobutanoate => isoleucine (M00019)
  Pantothenate biosynthesis, valine/L-aspartate => pantothenate (M00119)
  Coenzyme A biosynthesis, pantothenate => CoA (M00120)
